filtered-Reactions.tbl (DriesClose/Validation-PaRMMoSaHN): ketogenesis
Organism: an organism or community that the file does not name
3 reactions and 3 genes.

1. Acetyl-CoA:acetyl-CoA C-acetyltransferase (rxn00178_c0), EC 2.3.1.16, 2.3.1.9
   2 Acetyl-CoA <-> CoA + Acetoacetyl-CoA  (cytosol)
   Genes: BCPNCO_14705 or BCPNCO_19510

2. butanoyl-CoA:acetyl-CoA C-butanoyltransferase (rxn00874_c0), EC 2.3.1.9, 2.3.1.16
   Acetyl-CoA + Butyryl-CoA <-> CoA + 3-Oxohexanoyl-CoA  (cytosol)
   Genes: BCPNCO_14705 or BCPNCO_19510

3. Acetoacetate carboxy-lyase (acetone-forming) (rxn00995_c0), EC 4.1.1.4
   H+ + Acetoacetate -> CO2 + Acetone  (cytosol)
   Genes: BCPNCO_19950

Genes: BCPNCO_14705, BCPNCO_19510, BCPNCO_19950